Rubrobacter xylanophilus DSM 9941 (ModelSEED/ProjectNotebooks): Ubiquinone and other terpenoid-quinone biosynthesis
Organism: Rubrobacter xylanophilus DSM 9941
17 reactions and 16 genes.
The model file names no subsystems; reactions are grouped by the subsystem or pathway that their identifiers have in BiGG, VMH, KEGG or MetaCyc, so a group may be only a fragment of its pathway.

- Chorismate => Pyruvate + 4-Hydroxybenzoate in the cytosol. chorismate pyruvate-lyase (4-hydroxybenzoate-forming) (EC 4.1.3.40), encoded by GAP.
- 4-Hydroxybenzoate + Farnesylfarnesylgeraniol => PPi + 3-Octaprenyl-4-hydroxybenzoate in the cytosol. Hydroxybenzoate octaprenyltransferase (EC 2.5.1.-, 2.5.1.39), encoded by peg_2405.
- H+ + 3-Octaprenyl-4-hydroxybenzoate => 2-Octaprenylphenol + CO2 in the cytosol. Octaprenyl-hydroxybenzoate decarboxylase (EC 4.1.1.-), encoded by INITIAL.
- H+ + NADPH + 2-Octaprenylphenol + O2 => NADP + 2-Octaprenyl-6-hydroxyphenol + H2O in the cytosol. rxn03394 (EC 1.14.13.-), encoded by peg_1948 or peg_1227.
- S-Adenosyl-L-methionine + 2-Octaprenyl-6-hydroxyphenol <=> H+ + S-Adenosyl-homocysteine + 2-Octaprenyl-6-methoxyphenol in the cytosol. 2-octaprenyl-6-hydroxyphenol methylase (EC 2.1.1.222), encoded by INITIAL.
- S-Adenosyl-L-methionine + 2-Octaprenyl-3-methyl-5-hydroxy-6-methoxy-1,4-benzoquinone <=> Ubiquinone-8 + S-Adenosyl-homocysteine in the cytosol. 3-demethylubiquinone-9 3-o-methyltransferase (EC 2.1.1.64), encoded by GAP.
- 2-Oxoglutarate + L-Tyrosine <=> p-hydroxyphenylpyruvate + L-Glutamate in the cytosol. L-Tyrosine:2-oxoglutarate aminotransferase (EC 2.6.1.1, 2.6.1.5, 2.6.1.57), encoded by peg_658.
- Chorismate <=> Isochorismate in the cytosol. Chorismate hydroxymutase (EC 5.4.4.2, 5.4.99.6), encoded by peg_2537.
- H+ + Isochorismate + 2-Oxoglutarate => CO2 + 2-Succinyl-5-enolpyruvyl-6-hydroxy-3-cyclohexene-1-carboxylate in the cytosol. 2-succinyl-5-enolpyruvyl-6-hydroxy-3-cyclohexene-1-carboxylate (EC 2.2.1.9), encoded by peg_2536.
- 2-Succinyl-5-enolpyruvyl-6-hydroxy-3-cyclohexene-1-carboxylate => Pyruvate + SHCHC in the cytosol. 2-succinyl-6-hydroxy-2,4-cyclohexadiene-1-carboxylate synthase (EC 4.2.99.20), encoded by peg_2534.
- SHCHC => Succinylbenzoate + H2O in the cytosol. O-succinylbenzoate-CoA synthase (EC 4.2.1.113), encoded by peg_2532.
- H+ + ATP + Succinylbenzoate + CoA => PPi + AMP + Succinylbenzoyl-CoA in the cytosol. O-Succinylbenzoate:CoA ligase (AMP-forming) (EC 6.2.1.26), encoded by peg_2531.
- H+ + Succinylbenzoyl-CoA => 1,4-Dihydroxy-2-naphthoyl-CoA + H2O in the cytosol. rxn05024 (EC 4.1.3.36), encoded by peg_2533.
- S-Adenosyl-L-methionine + 2-Octaprenyl-6-methoxy-1,4-benzoquinone => H+ + 2-Octaprenyl-3-methyl-6-methoxy-1,4-benzoquinone + S-Adenosyl-homocysteine in the cytosol. rxn03397 (EC 2.1.1.201), encoded by peg_1738 or peg_2519.
- NADPH + O2 + 2-Octaprenyl-3-methyl-6-methoxy-1,4-benzoquinone => NADP + 2-Octaprenyl-3-methyl-5-hydroxy-6-methoxy-1,4-benzoquinone + H2O in the cytosol. 2-Octaprenyl-3-methyl-6-methoxy-1,4-benzoquinone ,NADPH2:oxygen (EC 1.14.13.-), encoded by GAP.
- Phytyl diphosphate + 1-4-Dihydroxy-2-naphthoate => H+ + PPi + Demethylphylloquinone + CO2 in the cytosol. rxn04673 (EC 2.5.1.-), encoded by peg_1732.
- S-Adenosyl-L-methionine + Demethylphylloquinone => H+ + Vitamin K1 + S-Adenosyl-homocysteine in the cytosol. rxn04674 (EC 2.1.1.163), encoded by peg_295 or peg_1738 or peg_2519.